Glycolysis / Gluconeogenesis in Escherichia coli str. K-12 substr. MG1655
Subsystem of m9-EX_glc__D_e10.0-EX_o2_e0.0Context_Model (extrevaro/e-merlin), a genome-scale metabolic model of Escherichia coli str. K-12 substr. MG1655. It holds 14 reactions and 21 genes.
The model file names no subsystems; reactions are grouped by the subsystem or pathway that their identifiers have in BiGG, VMH, KEGG or MetaCyc, so a group may be only a fragment of its pathway.

1. Enolase (ENO), EC 4.2.1.11
   D-Glycerate 2-phosphate <-> H2O + Phosphoenolpyruvate  (cytosol)
   Genes: eno

2. Pyruvate kinase (PYK), EC 2.7.1.40
   ADP C10H12N5O10P2 + H+ + Phosphoenolpyruvate -> ATP C10H12N5O13P3 + Pyruvate  (cytosol)
   Genes: pykF or pykA

3. Glycogen debranching enzyme (bglycogen -> glycogen) (GLDBRAN2), EC 2.4.1.18
   Branching glycogen -> Glycogen C6H10O5  (cytosol)
   Genes: glgX

4. Glucose-1-phosphate adenylyltransferase (GLGC), EC 2.7.7.27
   ATP C10H12N5O13P3 + D-Glucose 1-phosphate + H+ -> ADPglucose C16H23N5O15P2 + Diphosphate  (cytosol)
   Genes: glgC

5. Glycogen synthase (ADPGlc) (GLCS1), EC 2.4.1.21
   ADPglucose C16H23N5O15P2 -> ADP C10H12N5O10P2 + Glycogen C6H10O5 + H+  (cytosol)
   Genes: glgA

6. Hexokinase (D-glucose:ATP) (HEX1), EC 2.7.1.1, 2.7.1.2
   ATP C10H12N5O13P3 + D-Glucose -> ADP C10H12N5O10P2 + D-Glucose 6-phosphate + H+  (cytosol)
   Genes: glk

7. Glucose-6-phosphate isomerase (PGI), EC 5.3.1.9
   D-Glucose 6-phosphate <-> D-Fructose 6-phosphate  (cytosol)
   Genes: pgi

8. Fructose 6-phosphate aldolase (F6PA), EC 4.1.2
   D-Fructose 6-phosphate <-> Dihydroxyacetone + Glyceraldehyde 3-phosphate  (cytosol)
   Genes: fsaA or fsaB

9. Fructose-bisphosphate aldolase (FBA), EC 4.1.2.13
   D-Fructose 1,6-bisphosphate <-> Dihydroxyacetone phosphate + Glyceraldehyde 3-phosphate  (cytosol)
   Genes: ydjI or fbaB or fbaA

10. Triose-phosphate isomerase (TPI), EC 5.3.1.1
   Dihydroxyacetone phosphate <-> Glyceraldehyde 3-phosphate  (cytosol)
   Genes: tpiA

11. Glyceraldehyde-3-phosphate dehydrogenase (GAPD), EC 1.2.1.12, 1.2.1.59
   Glyceraldehyde 3-phosphate + NAD+ + Phosphate <-> 3-Phospho-D-glyceroyl phosphate + H+ + NADH  (cytosol)
   Genes: gapA

12. Phosphoglycerate kinase (PGK), EC 2.7.2.3
   3-Phospho-D-glycerate + ATP C10H12N5O13P3 <-> 3-Phospho-D-glyceroyl phosphate + ADP C10H12N5O10P2  (cytosol)
   Genes: pgk

13. Phosphofructokinase (PFK), EC 2.7.1.11
   ATP C10H12N5O13P3 + D-Fructose 6-phosphate -> ADP C10H12N5O10P2 + D-Fructose 1,6-bisphosphate + H+  (cytosol)
   Genes: pfkB or pfkA

14. Phosphoglycerate mutase (PGM), EC 5.4.2.1, 5.4.2.11, 5.4.2.12
   D-Glycerate 2-phosphate <-> 3-Phospho-D-glycerate  (cytosol)
   Genes: gpmA or gpmM or ytjC